Tyrosine, Tryptophan, and Phenylalanine Metabolism in an organism or community that the file does not name
Subsystem of SRR9220271.asm1 (Gibbons-Lab/2021_microbiome_course_data), a genome-scale metabolic model of an organism or community that the file does not name. It holds 21 reactions and 19 genes.
The model file names no subsystems; reactions are grouped by the subsystem or pathway that their identifiers have in BiGG, VMH, KEGG or MetaCyc, so a group may be only a fragment of its pathway.

1. Amidase, EC 3.5.1.11, 3.5.1.4
   H2O + 2 Phenylacetamide -> Ammonium + Phenylacetic acid  (cytosol)
   Genes: k141_14_152 or k141_9_67

2. 3-deoxy-D-arabino-heptulosonate 7-phosphate synthetase, EC 2.5.1.54
   D-Erythrose 4-phosphate + H2O + Phosphoenolpyruvate -> 2-Dehydro-3-deoxy-D-arabino-heptonate 7-phosphate + Phosphate  (cytosol)
   Genes: k141_47_34

3. 3-dehydroquinate synthase, EC 4.2.3.4
   2-Dehydro-3-deoxy-D-arabino-heptonate 7-phosphate -> 3-Dehydroquinate + Phosphate  (cytosol)
   Genes: k141_47_35

4. 3-dehydroquinate dehydratase, irreversible, EC 4.2.1.10
   3-Dehydroquinate -> 3-Dehydroshikimate + H2O  (cytosol)
   Genes: k141_24_3 or k141_47_35 or k141_49_55 or k141_9_5

5. Shikimate dehydrogenase, EC 1.1.1.25, 1.1.1.282
   3-Dehydroshikimate + H+ + NADPH <-> NADP+ + Shikimate  (cytosol)
   Genes: k141_14_111 or k141_47_35

6. Shikimate kinase, EC 2.7.1.71
   ATP + Shikimate -> ADP + H+ + Shikimate 5-phosphate  (cytosol)
   Genes: k141_47_35 or k141_47_39

7. 3-phosphoshikimate 1-carboxyvinyltransferase, EC 2.5.1.19
   Phosphoenolpyruvate + Shikimate 5-phosphate <-> 5-O-(1-Carboxyvinyl)-3-phosphoshikimate + Phosphate  (cytosol)
   Genes: k141_47_35 or k141_47_38

8. Chorismate synthase, EC 4.2.3.5
   5-O-(1-Carboxyvinyl)-3-phosphoshikimate -> Chorismate + Phosphate  (cytosol)
   Genes: k141_47_36

9. Chorismate mutase, EC 5.4.99.5
   Chorismate -> Prephenate  (cytosol)
   Genes: k141_2_13 or k141_47_34 or k141_47_40

10. Prephenate dehydrogenase, EC 1.3.1.12
   NAD+ + Prephenate -> 3-(4-Hydroxyphenyl)pyruvate + CO2 + NADH  (cytosol)
   Genes: k141_47_37 or k141_47_38

11. Tyrosine transaminase, EC 2.6.1.1, 2.6.1.5, 2.6.1.57, 2.6.1.9
   2-Oxoglutarate + L-Tyrosine <-> 3-(4-Hydroxyphenyl)pyruvate + L-Glutamate  (cytosol)
   Genes: k141_24_146 or k141_47_20 or k141_51_4 or k141_60_179 or k141_60_91

12. Tyrosine transaminase  irreversible, EC 2.6.1.1, 2.6.1.5, 2.6.1.57, 2.6.1.9
   3-(4-Hydroxyphenyl)pyruvate + L-Glutamate -> 2-Oxoglutarate + L-Tyrosine  (cytosol)
   Genes: k141_24_146

13. Phenylalanine transaminase, EC 2.6.1.1, 2.6.1.5, 2.6.1.57, 2.6.1.9
   2-Oxoglutarate + L-Phenylalanine <-> L-Glutamate + Phenylpyruvate  (cytosol)
   Genes: k141_24_146 or k141_47_20 or k141_51_4 or k141_60_179 or k141_60_91

14. Prephenate dehydrogenase  NADP, EC 1.3.1.13
   NADP+ + Prephenate -> 3-(4-Hydroxyphenyl)pyruvate + CO2 + NADPH  (cytosol)
   Genes: k141_47_37

15. Prephenate dehydratase, EC 4.2.1.51, 4.2.1.91
   H+ + Prephenate -> CO2 + H2O + Phenylpyruvate  (cytosol)
   Genes: k141_47_40

16. Quinate dehydrogenase, EC 1.1.1.24, 1.1.1.282
   NAD+ + Quinate -> 3-Dehydroquinate + H+ + NADH  (cytosol)
   Genes: k141_14_111

17. Quinate dehydrogenase (NADP)
   NADP+ + Quinate -> 3-Dehydroquinate + H+ + NADPH  (cytosol)
   Genes: k141_14_111

18. Anthranilate phosphoribosyltransferase, EC 2.4.2.18
   Anthranilate + 5-Phospho-alpha-D-ribose 1-diphosphate -> Diphosphate + N-(5-Phospho-D-ribosyl)anthranilate  (cytosol)

19. Phosphoribosylanthranilate isomerase (irreversible), EC 5.3.1.24
   N-(5-Phospho-D-ribosyl)anthranilate -> 1-(2-Carboxyphenylamino)-1-deoxy-D-ribulose 5-phosphate  (cytosol)

20. Indole-3-glycerol-phosphate synthase, EC 4.1.1.48
   1-(2-Carboxyphenylamino)-1-deoxy-D-ribulose 5-phosphate + H+ -> C'-(3-Indolyl)-glycerol 3-phosphate + CO2 + H2O  (cytosol)

21. Tryptophan synthase (indoleglycerol phosphate), EC 4.2.1.20
   C'-(3-Indolyl)-glycerol 3-phosphate + L-Serine -> Glyceraldehyde 3-phosphate + H2O + L-Tryptophan  (cytosol)